One subsystem of Path2Models BMID000000140352, a genome-scale metabolic model of Dictyoglomus turgidum (strain Z-1310 / DSM 6724): 40 reactions and 46 genes.
The model assigns no subsystems; reactions are grouped by the KEGG pathway of their KEGG reaction, so a group may be only a fragment of its pathway. Arrows are two-way because the pipeline did not curate directions.

1. D-fructose-1,6-bisphosphate D-glyceraldehyde-3-phosphate-lyase (glycerone-phosphate-forming), EC 4.1.2.13
   D-fructofuranose 1,6-bisphosphate(4-) ⇌ D-glyceraldehyde 3-phosphate + glycerone phosphate  (intracellular)
   Genes: Dtur_0035 or MetaCyc_GH4F_35_MONOMER
   KEGG R01068, R01070

2. D-glyceraldehyde-3-phosphate:NAD+ oxidoreductase (phosphorylating), EC 1.2.1.12, 1.2.1.13, 1.2.1.59
   H(+) + NADH(2-) + 3-phosphonato-D-glyceroyl phosphate(4-) ⇌ D-glyceraldehyde 3-phosphate + NAD(+) + phosphate  (intracellular)
   Genes: Dtur_1562 or MetaCyc_GH4F_1611_MONOMER
   KEGG R01061

3. D-glyceraldehyde-3-phosphate aldose-ketose-isomerase, EC 5.3.1.1
   glycerone phosphate ⇌ D-glyceraldehyde 3-phosphate  (intracellular)
   Genes: Dtur_1133 or MetaCyc_GH4F_1159_MONOMER
   KEGG R01015

4. D-glyceraldehyde 3-phosphate:NADP+ oxidoreductase, EC 1.2.1.9
   H2O + NADP(+) + D-glyceraldehyde 3-phosphate ⇌ 2 H(+) + 3-phospho-D-glycerate + NADPH  (intracellular)
   Genes: Dtur_0484
   KEGG R01058

5. 2-Phospho-D-glycerate 2,3-phosphomutase, EC 5.4.2.1, 5.4.2.4
   3-phospho-D-glycerate ⇌ 2-phospho-D-glycerate  (intracellular)
   Genes: Dtur_0007 or Dtur_1597 or MetaCyc_GH4F_1646_MONOMER or MetaCyc_GH4F_7_MONOMER
   KEGG R01518

6. 2-phospho-D-glycerate hydro-lyase (phosphoenolpyruvate-forming), EC 4.2.1.11
   H2O + phosphoenolpyruvate ⇌ 2-phospho-D-glycerate  (intracellular)
   Genes: Dtur_1424 or MetaCyc_GH4F_1473_MONOMER
   KEGG R00658

7. ATP:3-phospho-D-glycerate 1-phosphotransferase, EC 2.7.2.3
   3-phosphonato-D-glyceroyl phosphate(4-) + ADP ⇌ 3-phospho-D-glycerate + ATP  (intracellular)
   Genes: Dtur_1131 or MetaCyc_GH4F_1157_MONOMER
   KEGG R01512

8. D-glyceraldehyde-3-phosphate:ferredoxin oxidoreductase, EC 1.2.7.5, 1.2.7.6
   2 H(+) + 3-phospho-D-glycerate + 2 reduced ferredoxin ⇌ 2 oxidized ferredoxin + H2O + D-glyceraldehyde 3-phosphate  (intracellular)
   Genes: Dtur_0484
   KEGG R07159

9. D-glyceraldehyde-3-phosphate:NADP+ oxidoreductase (phosphorylating), EC 1.2.1.13, 1.2.1.59
   H(+) + 3-phosphonato-D-glyceroyl phosphate(4-) + NADPH ⇌ NADP(+) + D-glyceraldehyde 3-phosphate + phosphate  (intracellular)
   Genes: Dtur_1562
   KEGG R01063

10. Ethanol:NADP+ oxidoreductase, EC 1.1.1.1, 1.1.1.184, 1.1.1.191, 1.1.1.2, 1.1.1.21, 1.1.1.215, 1.1.1.263, 1.1.1.265, 1.1.1.283, 1.1.1.71, 1.1.1.72, 1.1.1.79, 1.1.1.91
   H(+) + NADPH + acetaldehyde ⇌ ethanol + NADP(+)  (intracellular)
   Genes: Dtur_0334 or Dtur_0630
   KEGG R00746

11. ethanol:NAD+ oxidoreductase, EC 1.1.1.1, 1.1.1.6, 1.1.1.71, 1.1.1.78
   H(+) + NADH(2-) + acetaldehyde ⇌ ethanol + NAD(+)  (intracellular)
   Genes: Dtur_0334 or Dtur_0630
   KEGG R00754

12. ethanol:cytochrome c oxidoreductase, EC 1.1.2.8
   2 H(+) + 2 ferrocytochrome c + acetaldehyde ⇌ 2 ferricytochrome c + ethanol  (intracellular)
   Genes: Dtur_0334 or Dtur_0630
   KEGG R05198

13. ethanol:cytochrome c oxidoreductase, EC 1.1.2.7
   2 H(+) + 2 a reduced cytochrome cL + acetaldehyde ⇌ ethanol + 2 Cytochrome cL  (intracellular)
   Genes: Dtur_0334 or Dtur_0630
   KEGG R09127

14. (S)-Lactate:NAD+ oxidoreductase, EC 1.1.1.27
   H(+) + NADH(2-) + pyruvate ⇌ (S)-lactate + NAD(+)  (intracellular)
   Genes: Dtur_0700 or MetaCyc_GH4F_701_MONOMER
   KEGG R00703

15. enzyme N6-(dihydrolipoyl)lysine:NAD+ oxidoreductase, EC 1.8.1.4
   H(+) + NADH(2-) + Enzyme N6-(lipoyl)lysine ⇌ dihydrolipoylprotein + NAD(+)  (intracellular)
   Genes: Dtur_0515 or Dtur_1678 or Dtur_1679 or Dtur_0419 or Dtur_0260 or Dtur_0261 or Dtur_0262 or Dtur_0263
   KEGG R07618

16. acetyl-CoA:enzyme N6-(dihydrolipoyl)lysine S-acetyltransferase, EC 2.3.1.12
   dihydrolipoylprotein + acetyl-CoA(4-) ⇌ CoA + [Dihydrolipoyllysine-residue acetyltransferase] S-acetyldihydrolipoyllysine  (intracellular)
   Genes: Dtur_0515 or Dtur_0260 or Dtur_0261 or Dtur_0262 or Dtur_0263
   KEGG R02569

17. R03270, EC 1.2.4.1
   H(+) + [Dihydrolipoyllysine-residue acetyltransferase] S-acetyldihydrolipoyllysine + Thiamine diphosphate ⇌ 2-Hydroxyethyl-ThPP + Enzyme N6-(lipoyl)lysine  (intracellular)
   Genes: Dtur_0515 or Dtur_0260 or Dtur_0261 or Dtur_0262 or Dtur_0263
   KEGG R03270

18. pyruvate:thiamin diphosphate acetaldehydetransferase (decarboxylating), EC 1.2.4.1, 2.2.1.6, 4.1.1.1
   H(+) + H(+) + pyruvate + Thiamine diphosphate ⇌ CO(2) + 2-Hydroxyethyl-ThPP  (intracellular)
   Genes: Dtur_1187 or Dtur_1188 or Dtur_0515 or Dtur_0260 or Dtur_0261 or Dtur_0262 or Dtur_0263
   KEGG R00014

19. pyruvate:ferredoxin 2-oxidoreductase (CoA-acetylating), EC 1.2.7.-, 1.2.7.1
   H(+) + CO(2) + reduced ferredoxin + acetyl-CoA(4-) ⇌ CoA + oxidized ferredoxin + pyruvate  (intracellular)
   Genes: Dtur_0260 or Dtur_0261 or Dtur_0262 or Dtur_0263 or Dtur_0515 or MetaCyc_GH4F_261_MONOMER or MetaCyc_GH4F_1729_MONOMER or MetaCyc_GH4F_260_MONOMER
   KEGG R01196

20. ATP:pyruvate 2-O-phosphotransferase, EC 2.7.1.40
   pyruvate + ATP ⇌ H(+) + ADP + phosphoenolpyruvate  (intracellular)
   Genes: Dtur_1796 or MetaCyc_GH4F_1848_MONOMER
   KEGG R00200

21. ATP:oxaloacetate carboxy-lyase (transphosphorylating;phosphoenolpyruvate-forming), EC 4.1.1.49
   CO(2) + ADP + phosphoenolpyruvate ⇌ ATP + oxaloacetate  (intracellular)
   KEGG R00341

22. Acetaldehyde:NAD+ oxidoreductase, EC 1.17.1.4, 1.2.1.18, 1.2.1.19, 1.2.1.21, 1.2.1.22, 1.2.1.24, 1.2.1.28, 1.2.1.3, 1.2.1.31, 1.2.1.32, 1.2.1.36, 1.2.1.39, 1.2.1.41, 1.2.1.46, 1.2.1.47, 1.2.1.48, 1.2.1.5, 1.2.1.69, 1.2.1.8, 1.5.1.12
   H2O + acetaldehyde + NAD(+) ⇌ 2 H(+) + NADH(2-) + acetate  (intracellular)
   Genes: MetaCyc_GH4F_485_MONOMER
   KEGG R00710

23. Acetate:CoA ligase (ADP-forming), EC 6.2.1.13
   CoA + acetate + ATP ⇌ acetyl-CoA(4-) + ADP + phosphate  (intracellular)
   KEGG R00229

24. ATP:D-fructose-6-phosphate 1-phosphotransferase, EC 2.7.1.11
   H(+) + D-fructofuranose 1,6-bisphosphate(4-) + ADP ⇌ ATP + beta-D-fructofuranose 6-phosphate(2-)  (intracellular)
   Genes: Dtur_1385 or Dtur_1388 or MetaCyc_GH4F_1435_MONOMER
   KEGG R00756, R04779

25. alpha-D-Glucose 6-phosphate ketol-isomerase, EC 5.3.1.9
   beta-D-fructofuranose 6-phosphate(2-) ⇌ alpha-D-glucose 6-phosphate(2-)  (intracellular)
   Genes: Dtur_1271
   KEGG R02740

26. alpha-D-Glucose 1-phosphate 1,6-phosphomutase, EC 5.4.2.10, 5.4.2.2, 5.4.2.5, 5.4.2.6, 5.4.2.8
   alpha-D-glucose 6-phosphate(2-) ⇌ alpha-D-glucose 1-phosphate(2-)  (intracellular)
   Genes: Dtur_0067 or MetaCyc_GH4F_67_MONOMER
   KEGG R00959

27. alpha-D-Glucose 6-phosphate ketol-isomerase, EC 5.1.3.15, 5.3.1.9
   alpha-D-glucose 6-phosphate(2-) ⇌ beta-D-glucose 6-phosphate(2-)  (intracellular)
   Genes: Dtur_1271
   KEGG R02739

28. D-glucose-6-phosphate aldose-ketose-isomerase, EC 5.3.1.9
   beta-D-fructofuranose 6-phosphate(2-) ⇌ beta-D-glucose 6-phosphate(2-)  (intracellular)
   Genes: Dtur_1271 or MetaCyc_GH4F_1307_MONOMER
   KEGG R00771, R03321

29. ATP:beta-D-glucose 6-phosphotransferase, EC 2.7.1.1, 2.7.1.2
   H(+) + beta-D-glucose 6-phosphate(2-) + ADP ⇌ beta-D-glucose + ATP  (intracellular)
   Genes: Dtur_0887 or Dtur_1116 or Dtur_1680
   KEGG R01600

30. Polyphosphate:D-glucose 6-phosphotransferase, EC 2.7.1.63
   beta-D-glucose + an oligophosphate ⇌ an oligophosphate + beta-D-glucose 6-phosphate(2-)  (intracellular)
   Genes: Dtur_0887 or Dtur_1116 or Dtur_1680
   KEGG R02187

31. Polyphosphate:D-glucose 6-phosphotransferase, EC 2.7.1.63
   an oligophosphate + alpha-D-glucose ⇌ an oligophosphate + alpha-D-glucose 6-phosphate(2-)  (intracellular)
   Genes: Dtur_0887 or Dtur_1116 or Dtur_1680
   KEGG R02189

32. ATP:alpha-D-glucose 6-phosphotransferase, EC 2.7.1.1, 2.7.1.2
   H(+) + alpha-D-glucose 6-phosphate(2-) + ADP ⇌ ATP + alpha-D-glucose  (intracellular)
   Genes: Dtur_0887 or Dtur_1116 or Dtur_1680
   KEGG R01786

33. alpha-D-Glucose 6-phosphate phosphohydrolase, EC 3.1.3.9
   H2O + alpha-D-glucose 6-phosphate(2-) ⇌ phosphate + alpha-D-glucose  (intracellular)
   Genes: Dtur_0887 or Dtur_1116 or Dtur_1680
   KEGG R01788

34. ADP:D-glucose 6-phosphotransferase, EC 2.7.1.147
   H(+) + AMP + alpha-D-glucose 6-phosphate(2-) ⇌ ADP + alpha-D-glucose  (intracellular)
   Genes: Dtur_0887 or Dtur_1116 or Dtur_1680
   KEGG R09085

35. D-glucose 1-epimerase, EC 5.1.3.3
   beta-D-glucose ⇌ alpha-D-glucose  (intracellular)
   KEGG R01602

36. Arbutin 6-phosphate glucohydrolase, EC 3.2.1.86
   H2O + arbutin 6-phosphate ⇌ hydroquinone + beta-D-glucose 6-phosphate(2-)  (intracellular)
   Genes: Dtur_1677
   KEGG R05133

37. Salicin 6-phosphate glucohydrolase, EC 3.2.1.86
   H2O + salicin-6-phosphate ⇌ salicyl alcohol + beta-D-glucose 6-phosphate(2-)  (intracellular)
   Genes: Dtur_1677
   KEGG R05134

38. ADP:D-glucose 6-phosphotransferase, EC 2.7.1.147
   H(+) + AMP + beta-D-glucose 6-phosphate(2-) ⇌ beta-D-glucose + ADP  (intracellular)
   Genes: Dtur_0887 or Dtur_1116 or Dtur_1680
   KEGG R09086

39. D-Fructose-1,6-bisphosphate 1-phosphohydrolase, EC 3.1.3.11
   H2O + D-fructofuranose 1,6-bisphosphate(4-) ⇌ beta-D-fructofuranose 6-phosphate(2-) + phosphate  (intracellular)
   Genes: Dtur_1385 or Dtur_1388
   KEGG R00762, R04780

40. ADP:D-fructose-6-phosphate 1-phosphotransferase, EC 2.7.1.146
   H(+) + AMP + D-fructofuranose 1,6-bisphosphate(4-) ⇌ ADP + beta-D-fructofuranose 6-phosphate(2-)  (intracellular)
   Genes: Dtur_1385 or Dtur_1388
   KEGG R05805, R09084

Genes: Dtur_0035, MetaCyc_GH4F_35_MONOMER, Dtur_0334, Dtur_0630, Dtur_0700, MetaCyc_GH4F_701_MONOMER, Dtur_1796, MetaCyc_GH4F_1848_MONOMER, Dtur_1424, MetaCyc_GH4F_1473_MONOMER, Dtur_0007, Dtur_1597, MetaCyc_GH4F_1646_MONOMER, MetaCyc_GH4F_7_MONOMER, Dtur_1562, MetaCyc_GH4F_1611_MONOMER, Dtur_1133, MetaCyc_GH4F_1159_MONOMER, Dtur_1385, Dtur_1388, MetaCyc_GH4F_1435_MONOMER, Dtur_1271, Dtur_0067, MetaCyc_GH4F_67_MONOMER, MetaCyc_GH4F_1307_MONOMER, Dtur_0887, Dtur_1116, Dtur_1680, Dtur_0515, Dtur_1678, Dtur_1679, Dtur_0419, Dtur_0260, Dtur_0261, Dtur_0262, Dtur_0263, Dtur_1131, MetaCyc_GH4F_1157_MONOMER, Dtur_1677, Dtur_0484, MetaCyc_GH4F_261_MONOMER, MetaCyc_GH4F_1729_MONOMER, MetaCyc_GH4F_260_MONOMER, Dtur_1187, Dtur_1188, MetaCyc_GH4F_485_MONOMER

Subsystem: Glycolysis / Gluconeogenesis